A KEGG organism pathway
Organism: Bordetella bronchiseptica RB50 (Prokaryotes > Bacteria > Betaproteobacteria > Bordetella)
Derived from the reference map by orthology, which does not show that the pathway is active here.

## Reaction sequence 1
1) L-Glutamate => gamma-L-Glutamyl-L-cysteine. ATP + L-Glutamate + L-Cysteine <=> ADP + Orthophosphate + gamma-L-Glutamyl-L-cysteine (R00894, EC 6.3.2.2). Catalysed by glutamate---cysteine ligase: gshA (BB4560); glutamate---cysteine ligase / carboxylate-amine ligase: BB0289.
2) gamma-L-Glutamyl-L-cysteine => Glutathione. ATP + gamma-L-Glutamyl-L-cysteine + Glycine <=> ADP + Orthophosphate + Glutathione (R00497, EC 6.3.2.3). Catalysed by glutathione synthase: gshB (BB2152).

## Further reactions
  5-Oxoproline => L-Glutamate. ATP + 5-Oxoproline + 2 H2O <=> ADP + Orthophosphate + L-Glutamate (R00251, EC 3.5.2.9). Catalysed by 5-oxoprolinase (ATP-hydrolysing): oplaH (BB2978); 5-oxoprolinase (ATP-hydrolysing) subunit A: BB4479, BB4725.
  NADPH + Glutathione disulfide => NADP+ + Glutathione. 2 Glutathione + NADP+ <=> Glutathione disulfide + NADPH + H+ (R00115, EC 1.8.1.7). Catalysed by glutathione reductase (NADPH): gor (BB2424).
  Glutathione => Glutathione disulfide. Hydrogen peroxide + 2 Glutathione <=> Glutathione disulfide + 2 H2O (R00274, EC 1.11.1.9). Catalysed by glutathione peroxidase: BB2887.
  Glutathione => Cys-Gly + L-Glutamate. Glutathione + H2O <=> Cys-Gly + L-Glutamate (R00494, EC 3.4.19.13). Catalysed by gamma-glutamyltranspeptidase / glutathione hydrolase: BB1598, BB2516, BB3964, ggt (BB4050), BB4223, BB4243.
  Cys-Gly => Glycine + L-Cysteine. Cys-Gly + H2O <=> L-Cysteine + Glycine (R00899, EC 3.4.11.1, 3.4.11.2). Catalysed by leucyl aminopeptidase: pepA (BB3736); aminopeptidase N: pepN (BB1930).
  Glutathione + L-Amino acid => (5-L-Glutamyl)-L-amino acid + Cys-Gly. Glutathione + L-Amino acid <=> Cys-Gly + (5-L-Glutamyl)-L-amino acid (R01262, EC 2.3.2.2). Catalysed by gamma-glutamyltranspeptidase / glutathione hydrolase: BB1598, BB2516, BB3964, ggt, BB4223, BB4243.
  RX + Glutathione => R-S-Glutathione. RX + Glutathione <=> Halide + R-S-Glutathione (R03522, EC 2.5.1.18). Catalysed by glutathione S-transferase: BB0074, BB0443, BB0502, gst (BB0673), BB1387, gst (BB2744), gst (BB2903).
  R-S-Glutathione => R-S-Cysteinylglycine + L-Glutamate. R-S-Glutathione + H2O <=> R-S-Cysteinylglycine + L-Glutamate (R03916, EC 2.3.2.2). Catalysed by gamma-glutamyltranspeptidase / glutathione hydrolase: BB1598, BB2516, BB3964, ggt, BB4223, BB4243.
  R-S-Cysteinylglycine => S-Substituted L-cysteine + Glycine. R-S-Cysteinylglycine + H2O <=> S-Substituted L-cysteine + Glycine (R04951, EC 3.4.11.1, 3.4.11.2). Catalysed by leucyl aminopeptidase: pepA; aminopeptidase N: pepN.
  Glutathione <=> Cys-Gly + 5-Oxoproline (R11861, EC 4.3.2.7). Catalysed by glutathione-specific gamma-glutamylcyclotransferase: BB4041, BB4182.
  Glutathione => Glutathione disulfide. 2 Glutathione + ROOH <=> Glutathione disulfide + H2O + ROH (R12578, EC 1.11.1.27). Catalysed by glutathione-dependent peroxiredoxin: BB3011; glutaredoxin/glutathione-dependent peroxiredoxin: BB1334.
  NADP+ => NADPH. Isocitrate + NADP+ <=> 2-Oxoglutarate + CO2 + NADPH + H+ (R00267, EC 1.1.1.42). Catalysed by isocitrate dehydrogenase: icd (BB3924).

The pathway described above: Glutathione metabolism - Bordetella bronchiseptica RB50
KEGG pathway bbr00480
Class: Metabolism > Metabolism of other amino acids

## Modules complete in this genome
  Glutathione biosynthesis, glutamate => glutathione (M00118)
